KBase model GCF_000091785.1: beta-Alanine metabolism
Organism: Legionella longbeachae NSW150
6 reactions and 8 genes.
The model file names no subsystems; reactions are grouped by the subsystem or pathway that their identifiers have in BiGG, VMH, KEGG or MetaCyc, so a group may be only a fragment of its pathway.

1. 3-Oxopropanoate:NAD+ oxidoreductase (decarboxylating, CoA-acetylating), EC 1.2.1.18, 1.2.1.27
   NAD + CoA + 3-Oxopropanoate <=> NADH + CO2 + Acetyl-CoA  (cytosol)
   Genes: LLO_RS16520

2. 3-Hydroxypropionyl-CoA hydro-lyase, EC 4.2.1.116, 4.2.1.17
   3-Hydroxypropanoyl-CoA <=> H2O + Acrylyl-CoA  (cytosol)
   Genes: LLO_RS04580 and LLO_RS09265

3. L-aspartate 1-carboxy-lyase (beta-alanine-forming), EC 4.1.1.11, 4.1.1.15
   L-Aspartate + H+ => CO2 + beta-Alanine  (cytosol)
   Genes: panD [LLO_RS00655]

4. 3-aminopropanal:NAD+ oxidoreductase, EC 1.2.1.-, 1.2.1.19, 1.2.1.3
   NADH + 2 H+ + beta-Alanine <=> H2O + NAD + 3-Aminopropanal  (cytosol)
   Genes: LLO_RS05690 and LLO_RS15865 and LLO_RS12620

5. primary-amine oxidase, EC 1.4.3.21, 1.4.3.22, 1.4.3.6
   NH3 + H2O2 + 3-Aminopropanal => H2O + O2 + 1,3-Propanediamine  (cytosol)

6. (R)-Pantoate:beta-alanine ligase (AMP-forming), EC 6.3.2.1
   ATP + beta-Alanine + Pantoate => PPi + AMP + 2 H+ + PAN  (cytosol)
   Genes: panC [LLO_RS01985]

Genes: LLO_RS16520, LLO_RS04580, LLO_RS09265, panD, LLO_RS05690, LLO_RS15865, LLO_RS12620, panC